De Novo Triacylglycerol Biosynthesis TG(i-24:0/14:0/14:0) (SMP0042540, PW043444)

Organism: Homo sapiens
Category: Metabolite Pathway / Metabolic

Summary
A triglyceride (TG, triacylglycerol, TAG, or triacylglyceride) is an ester derived from glycerol and three fatty acids. Triglycerides are the main constituents of body fat in humans and other animals, as well as vegetable fat. They are also present in the blood to enable the bidirectional transference of adipose fat and blood glucose from the liver, and are a major component of human skin oils. (Wikipedia) De novo biosynthesis of triglycerides is also known as the phosphatidic acid pathway, and it is mainly associated with the liver and adipose tissue. All membrane-localized enzymes are coloured dark green in the image. First, dihydroxyacetone phosphate (or glycerone phosphate) from glycolysis is used by the cytosolic enzyme glycerol-3-phosphate dehydrogenase [NAD(+)] to synthesize sn-glycerol 3-phosphate. Second, the mitochondrial outer membrane enzyme glycerol-3-phosphate acyltransferase esterifies an acyl-group to the sn-1 position of sn-glycerol 3-phosphate to form 1-acyl-sn-glycerol 3-phosphate (lysophosphatidic acid or LPA). The next three steps are localized to the endoplasmic reticulum membrane. The enzyme 1-acyl-sn-glycerol-3-phosphate acyltransferase converts LPA into phosphatidic acid (1,2-diacyl-sn-glycerol 3-phosphate) by esterifying an acyl-group to the sn-2 position of the glycerol backbone. Next, magnesium-dependent phosphatidate phosphatase catalyzes the conversion of phosphatidic acid into diacylglycerol. Last, the enzyme diacylglycerol O-acyltransferase synthesizes triacylglycerol from diacylglycerol and a fatty acyl-CoA.

Reactions and transport
1. NADH + Dihydroxyacetone phosphate + Hydrogen Ion => NAD + Glycerol 3-phosphate; catalysed by Glycerol-3-phosphate dehydrogenase [NAD(+)], cytoplasmic (GPD1)
2. Isotetracosanoyl-CoA + Glycerol 3-phosphate => Coenzyme A + LPA(i-24:0/0:0); catalysed by Glycerol-3-phosphate acyltransferase 1, mitochondrial (GPAM)
3. LPA(i-24:0/0:0) + Tetradecanoyl-CoA => Coenzyme A + PA(i-24:0/14:0); catalysed by 1-acyl-sn-glycerol-3-phosphate acyltransferase alpha (AGPAT1)
4. Water + PA(i-24:0/14:0) => Phosphate + DG(i-24:0/14:0/0:0); catalysed by Phosphatidate phosphatase LPIN1 (LPIN1)
5. Tetradecanoyl-CoA + DG(i-24:0/14:0/0:0) => Coenzyme A + TG(i-24:0/14:0/14:0); catalysed by Diacylglycerol O-acyltransferase 1 (DGAT1)

Linked pathways
Glycolysis via Dihydroxyacetone phosphate

Proteins
Glycerol-3-phosphate acyltransferase 1, mitochondrial (GPAM, Q9HCL2); Glycerol-3-phosphate dehydrogenase [NAD(+)], cytoplasmic (GPD1, P21695); 1-acyl-sn-glycerol-3-phosphate acyltransferase alpha (AGPAT1, Q99943); Diacylglycerol O-acyltransferase 1 (DGAT1, O75907); Phosphatidate phosphatase LPIN1 (LPIN1, Q14693)

Metabolites
Coenzyme A; DG(i-24:0/14:0/0:0); Dihydroxyacetone phosphate; Glycerol 3-phosphate; Hydrogen Ion; Isotetracosanoyl-CoA; LPA(i-24:0/0:0); NAD; NADH; PA(i-24:0/14:0); Phosphate; TG(i-24:0/14:0/14:0); Tetradecanoyl-CoA; Water

References
PMID 18238778, PMID 21873652, PMID 16214399, PMID 8944226, PMID 24549054, PMID 7772607, PMID 14702039, PMID 17974005